Fructose and mannose metabolism in an organism or community that the file does not name
Subsystem of iCfel (maureencarey/paradigm), a genome-scale metabolic model of an organism or community that the file does not name. It holds 3 reactions.
The model file names no subsystems; reactions are grouped by the subsystem or pathway that their identifiers have in BiGG, VMH, KEGG or MetaCyc, so a group may be only a fragment of its pathway.

1. D-mannose-6-phosphate aldose-ketose-isomerase (MPAKI), EC 5.3.1.8
   D-Mannose 6-phosphate -> Beta-D-Fructose 6-phosphate  (cytoplasm)

2. Mannose 1 phosphate guanylyltransferase (MAN1PT), EC 2.7.7.13
   GTP + H+ + D-Mannose 1-phosphate -> GDP-D-mannose + Diphosphate  (cytoplasm)

3. D Fructose 1 phosphate D glyceraldehyde 3 phosphate lyase (FBA2), EC 4.1.2.13
   D-Fructose 1-phosphate -> Dihydroxyacetone phosphate + D-Glyceraldehyde  (cytoplasm)